Cardiolipin Biosynthesis CL(18:1(11Z)/16:0/18:1(11Z)/18:0) (SMP0069876, PW070890)

Organism: Mus musculus
Category: Metabolic

Summary:
Cardiolipin (CL) is an important component of the inner mitochondrial membrane where it constitutes about 20% of the total lipid composition. It is essential for the optimal function of numerous enzymes that are involved in mitochondrial energy metabolism (Wikipedia). Cardiolipin biosynthesis occurs mainly in the mitochondria, but there also exists an alternative synthesis route for CDP-diacylglycerol that takes place in the endoplasmic reticulum. This second route may supplement this pathway. All membrane-localized enzymes are coloured dark green in the image. First, dihydroxyacetone phosphate (or glycerone phosphate) from glycolysis is used by the cytosolic enzyme glycerol-3-phosphate dehydrogenase [NAD(+)] to synthesize sn-glycerol 3-phosphate. Second, the mitochondrial outer membrane enzyme glycerol-3-phosphate acyltransferase esterifies an acyl-group to the sn-1 position of sn-glycerol 3-phosphate to form 1-acyl-sn-glycerol 3-phosphate (lysophosphatidic acid or LPA). Third, the enzyme 1-acyl-sn-glycerol-3-phosphate acyltransferase converts LPA into phosphatidic acid (PA or 1,2-diacyl-sn-glycerol 3-phosphate) by esterifying an acyl-group to the sn-2 position of the glycerol backbone. PA is then transferred to the inner mitochondrial membrane to continue cardiolipin synthesis. Fourth, magnesium-dependent phosphatidate cytidylyltransferase catalyzes the conversion of PA into CDP-diacylglycerol. Fifth, CDP-diacylglycerol--glycerol-3-phosphate 3-phosphatidyltransferase synthesizes phosphatidylglycerophosphate (PGP). Sixth, phosphatidylglycerophosphatase and protein-tyrosine phosphatase dephosphorylates PGP to form phosphatidylglycerol (PG). Last, cardiolipin synthase catalyzes the synthesis of cardiolipin by transferring a phosphatidyl group from a second CDP-diacylglycerol to PG. It requires a divalent metal cation cofactor.

Reactions and transport:
1. NADH + Dihydroxyacetone phosphate + Hydrogen Ion => NAD + Glycerol 3-phosphate; catalyst: Glycerol-3-phosphate dehydrogenase [NAD(+)], cytoplasmic (Gpd1)
2. Glycerol 3-phosphate + cis-Vaccenoyl-CoA => Coenzyme A + LPA(18:1(11Z)/0:0); catalyst: Glycerol-3-phosphate acyltransferase 1, mitochondrial (Gpam)
3. Palmityl-CoA + LPA(18:1(11Z)/0:0) => Coenzyme A + PA(18:1(11Z)/16:0); catalyst: 1-acyl-sn-glycerol-3-phosphate acyltransferase epsilon (Agpat5)
4. Transport: PA(18:1(11Z)/16:0) [Mitochondrial Outer Membrane] => PA(18:1(11Z)/16:0) [Mitochondrial Inner Membrane]
5. Cytidine triphosphate + PA(18:1(11Z)/16:0) => CDP-DG(18:1(11Z)/16:0) + Pyrophosphate; catalyst: Phosphatidate cytidylyltransferase 2 (Cds2); EC 2.7.7.41
6. CDP-DG(18:1(11Z)/16:0) + Glycerol 3-phosphate => Cytidine monophosphate + PGP(18:1(11Z)/16:0); catalyst: CDP-diacylglycerol--glycerol-3-phosphate 3-phosphatidyltransferase, mitochondrial (Pgs1); EC 2.7.8.5
7. Water + PGP(18:1(11Z)/16:0) => PG(18:1(11Z)/16:0) + Phosphate; catalyst: Phosphatidylglycerophosphatase and protein-tyrosine phosphatase 1 (Ptpmt1)
8. PG(18:1(11Z)/16:0) + CDP-DG(18:1(11Z)/18:0) => Cytidine monophosphate + CL(18:1(11Z)/16:0/18:1(11Z)/18:0); catalyst: Cardiolipin synthase (CMP-forming) (Crls1)

Linked pathways:
Glycolysis via Dihydroxyacetone phosphate

Proteins:
Glycerol-3-phosphate acyltransferase 1, mitochondrial (Gpam, Q61586); Phosphatidylglycerophosphatase and protein-tyrosine phosphatase 1 (Ptpmt1, Q66GT5); CDP-diacylglycerol--glycerol-3-phosphate 3-phosphatidyltransferase, mitochondrial (Pgs1, Q8BHF7); Phosphatidate cytidylyltransferase 2 (Cds2, Q99L43); 1-acyl-sn-glycerol-3-phosphate acyltransferase epsilon (Agpat5, Q9D1E8); Cardiolipin synthase (CMP-forming) (Crls1, Q80ZM8); Glycerol-3-phosphate dehydrogenase [NAD(+)], cytoplasmic (Gpd1, P13707)

Metabolites:
CDP-DG(18:1(11Z)/16:0); CDP-DG(18:1(11Z)/18:0); CL(18:1(11Z)/16:0/18:1(11Z)/18:0); Coenzyme A; Cytidine monophosphate; Cytidine triphosphate; Dihydroxyacetone phosphate; Glycerol 3-phosphate; Hydrogen Ion; LPA(18:1(11Z)/0:0); NAD; NADH; PA(18:1(11Z)/16:0); PG(18:1(11Z)/16:0); PGP(18:1(11Z)/16:0); Palmityl-CoA; Phosphate; Pyrophosphate; Water; cis-Vaccenoyl-CoA